Path2Models BMID000000142560: N-Glycan biosynthesis
Organism: Bifidobacterium animalis subsp. lactis B420
1 reaction and 1 gene.
The model assigns no subsystems; reactions are grouped by the KEGG pathway of their KEGG reaction, so a group may be only a fragment of its pathway. Arrows are two-way because the pipeline did not curate directions.

1. GDPmannose:dolichyl-phosphate O-beta-D-mannosyltransferase (MNXR59218_i), EC 2.4.1.83
   H(+) + GDP-alpha-D-mannose + Dolichyl phosphate <-> Dolichyl phosphate D-mannose + GDP(2-)  (intracellular)
   Genes: W7Y_1358